iPfu, Genome-scale metabolic model of Pyrococcus furiosus Strain DSM 3638 (zhanglab/GEM-iPfu): "Aromatic amino acids metabolism, Tyrosine, Tryptophan and Phenylalanine Metabolism"
Organism: an organism or community that the file does not name
15 reactions and 14 genes.

1. Tryptophan synthase beta subunit (TrpB), EC 4.2.1.20, 4.2.1.122
   L-Serine (Ser-L) + Indole <-> H2O + L-Tryptophan (Trp-L)  (cytosol)
   Genes: PF1706 or PF1592
   Evidence: PMID 24835339, 26553994, 12435500, 21090805
   Note: "two tryptophan synthase beta-subunit paralogs have been reported in Thermococcus kodakarensis (pmid:24835339)"

2. L-Tryptophan:2-oxoglutarate aminotransferase (AroAT), EC 2.6.1.57
   2-Oxoglutarate (Akg) + L-Tryptophan (Trp-L) <-> L-Glutamic acid (Glu-L) + Indolepyruvate  (cytosol)
   Genes: PF0121
   Evidence: PMID 15803651

3. L-Phenylalanine:2-oxoglutarate aminotransferase (AroAT), EC 2.6.1.57
   2-Oxoglutarate (Akg) + L-Phenylalanine (Phe-L) <-> L-Glutamic acid (Glu-L) + Phenylpyruvate  (cytosol)
   Genes: PF0121
   Evidence: PMID 15803651

4. L-Tyrosine:2-oxoglutarate aminotransferase (AroAT), EC 2.6.1.57
   2-Oxoglutarate (Akg) + L-Tyrosine (Tyr-L) <-> L-Glutamic acid (Glu-L) + 3-(4-Hydroxyphenyl)pyruvate  (cytosol)
   Genes: PF0121
   Evidence: PMID 15803651

5. 4-Hydroxyphenylpyruvate ferredoxin oxidoreductase (IOR), EC 1.2.7.8
   Coenzyme A (CoA) + 2 Oxidized ferredoxin (2[4Fe-4S]) (Fdox) + 3-(4-Hydroxyphenyl)pyruvate <-> CO2 + 2 Proton (H+) + 2 Reduced ferredoxin (2[4Fe-4S]) (Fdred) + 4-Hydroxyphenylacetyl-CoA  (cytosol)
   Genes: PF0534 and (PF0845 or PF0533)
   Evidence: PMID 24163338

6. 3-(indol-3-yl)pyruvate ferredoxin oxidoreductase (IOR), EC 1.2.7.8
   Coenzyme A (CoA) + 2 Oxidized ferredoxin (2[4Fe-4S]) (Fdox) + Indolepyruvate <-> CO2 + 2 Proton (H+) + 2 Reduced ferredoxin (2[4Fe-4S]) (Fdred) + S-2-(indol-3-yl)acetyl-CoA  (cytosol)
   Genes: PF0534 and (PF0845 or PF0533)
   Evidence: PMID 24163338

7. Phenylpyruvate ferredoxin oxidoreductase (IOR), EC 1.2.7.8
   Coenzyme A (CoA) + 2 Oxidized ferredoxin (2[4Fe-4S]) (Fdox) + Phenylpyruvate <-> CO2 + 2 Proton (H+) + 2 Reduced ferredoxin (2[4Fe-4S]) (Fdred) + Phenylacetyl-CoA  (cytosol)
   Genes: PF0534 and (PF0845 or PF0533)
   Evidence: PMID 24163338

8. ADP-dependent Phenylacetate:CoA synthetase (ACS2-A, ACS5-A), EC 6.2.1.13
   ADP + Phosphate + Phenylacetyl-CoA -> ATP + Coenzyme A (CoA) + Phenylacetic acid  (cytosol)
   Genes: PF1837 and (PF1838 or PF0532)
   Evidence: PMID 24669200

9. GDP-dependent Phenylacetate:CoA synthetase (ACS2-G, ACS5-G), EC 6.2.1.13
   Phosphate + GDP + Phenylacetyl-CoA -> Coenzyme A (CoA) + GTP + Phenylacetic acid  (cytosol)
   Genes: PF1787 and (PF1838 or PF0532)
   Evidence: PMID 24669200

10. ADP-denpendent Indolylacetate:CoA synthetase (ACS2-A, ACS4-A), EC 6.2.1.13
   ADP + Phosphate + S-2-(indol-3-yl)acetyl-CoA -> ATP + Coenzyme A (CoA) + Indole-3-acetate  (cytosol)
   Genes: PF1837 and (PF1085 or PF0532)
   Evidence: PMID 24669200

11. GDP-denpendent Indolylacetate:CoA synthetase (ACS2-G, ACS4-G), EC 6.2.1.13
   Phosphate + GDP + S-2-(indol-3-yl)acetyl-CoA -> Coenzyme A (CoA) + GTP + Indole-3-acetate  (cytosol)
   Genes: PF1787 and (PF1085 or PF0532)
   Evidence: PMID 24669200

12. ADP-dependent (4-Hydroxyphenyl)acetate:CoA synthetase (ACS2-A, ACS5-A), EC 6.2.1.13
   ADP + Phosphate + 4-Hydroxyphenylacetyl-CoA -> ATP + Coenzyme A (CoA) + 4-Hydroxyphenylacetate  (cytosol)
   Genes: PF1837 and (PF1838 or PF0532)
   Evidence: PMID 24669200

13. GDP-dependent (4-Hydroxyphenyl)acetate:CoA synthetase (ACS2-G, ACS5-G), EC 6.2.1.13
   Phosphate + GDP + 4-Hydroxyphenylacetyl-CoA -> Coenzyme A (CoA) + GTP + 4-Hydroxyphenylacetate  (cytosol)
   Genes: PF1787 and (PF1838 or PF0532)
   Evidence: PMID 24669200

14. L-Tyrosine:tRNA(Tyr) ligase (AMP-forming), EC 6.1.1.1
   ATP + L-Tyrosine (Tyr-L) + tRNA(Tyr) <-> Diphosphate + AMP + L-Tyrosyl-tRNA(Tyr)  (cytosol)
   Genes: PF0862

15. L-Phenylalanine:tRNA(Ala) ligase (AMP-forming), EC 6.1.1.20
   ATP + L-Phenylalanine (Phe-L) + tRNA(Phe) <-> Diphosphate + AMP + L-Phenylalanyl-tRNA(Phe)  (cytosol)
   Genes: PF0990 and PF0989

Genes: PF1706, PF1592, PF0121, PF0862, PF0990, PF0989, PF0534, PF0845, PF0533, PF1837, PF1838, PF0532, PF1787, PF1085